One subsystem of Path2Models BMID000000141344, a genome-scale metabolic model of Thermobaculum terrenum (strain ATCC BAA-798 / YNP1): 26 reactions and 29 genes.
The model assigns no subsystems; reactions are grouped by the KEGG pathway of their KEGG reaction, so a group may be only a fragment of its pathway. Arrows are two-way because the pipeline did not curate directions.

1. ATP:alpha-D-glucose 6-phosphotransferase, EC 2.7.1.1, 2.7.1.2
   H(+) + alpha-D-glucose 6-phosphate(2-) + ADP ⇌ ATP + alpha-D-glucose  (intracellular)
   Genes: Tter_0018 or Tter_1197 or Tter_2139

2. alpha-D-Glucose 6-phosphate phosphohydrolase, EC 3.1.3.9
   H2O + alpha-D-glucose 6-phosphate(2-) ⇌ phosphate + alpha-D-glucose  (intracellular)
   Genes: Tter_0018 or Tter_1197 or Tter_2139

3. ATP:D-tagatose-6-phosphate 1-phosphotransferase, EC 2.7.1.11, 2.7.1.144, 2.7.1.145, 2.7.1.56
   H(+) + D-tagatose 1,6-bisphosphate + ADP ⇌ ATP + D-tagatofuranose 6-phosphate(2-)  (intracellular)
   Genes: Tter_0138 or Tter_0679 or Tter_1794 or Tter_2458 or MetaCyc_GHMJ_140_MONOMER

4. CTP:D-Tagatose 6-phosphate 1-phosphotransferase, EC 2.7.1.11
   2 H(+) + D-tagatose 1,6-bisphosphate + CDP ⇌ CTP(3-) + D-tagatofuranose 6-phosphate(2-)  (intracellular)
   Genes: Tter_0679 or Tter_1794 or Tter_2458 or Tter_0138

5. UTP:D-Tagatose 6-phosphate 1-phosphotransferase, EC 2.7.1.11
   2 H(+) + D-tagatose 1,6-bisphosphate + UDP ⇌ UTP (3-) + D-tagatofuranose 6-phosphate(2-)  (intracellular)
   Genes: Tter_0679 or Tter_1794 or Tter_2458 or Tter_0138

6. ITP:D-Tagatose 6-phosphate 1-phosphotransferase, EC 2.7.1.11
   2 H(+) + D-tagatose 1,6-bisphosphate + IDP ⇌ ITP(3-) + D-tagatofuranose 6-phosphate(2-)  (intracellular)
   Genes: Tter_0679 or Tter_1794 or Tter_2458 or Tter_0138

7. UTP:alpha-D-galactose-1-phosphate uridylyltransferase, EC 2.7.7.10
   H(+) + diphosphate(3-) + UDP-alpha-D-galactose ⇌ H(+) + UTP (3-) + alpha-D-galactose 1-phosphate(2-)  (intracellular)
   Genes: Tter_0555

8. UDP-glucose:alpha-D-galactose-1-phosphate uridylyltransferase, EC 2.7.7.12
   alpha-D-galactose 1-phosphate(2-) + UDP-D-glucose(2-) ⇌ alpha-D-glucose 1-phosphate(2-) + UDP-alpha-D-galactose  (intracellular)
   Genes: Tter_0555 or MetaCyc_GHMJ_2265_MONOMER or MetaCyc_GHMJ_564_MONOMER

9. alpha-D-Glucose 1-phosphate 1,6-phosphomutase, EC 5.4.2.10, 5.4.2.2, 5.4.2.5, 5.4.2.6, 5.4.2.8
   alpha-D-glucose 6-phosphate(2-) ⇌ alpha-D-glucose 1-phosphate(2-)  (intracellular)
   Genes: MetaCyc_GHMJ_816_MONOMER

10. UDP-glucose 4-epimerase, EC 5.1.3.2
   UDP-D-glucose(2-) ⇌ UDP-alpha-D-galactose  (intracellular)
   Genes: Tter_2205 or MetaCyc_GHMJ_2266_MONOMER

11. ATP:D-galactose 1-phosphotransferase, EC 2.7.1.6
   H(+) + alpha-D-galactose 1-phosphate(2-) + ADP ⇌ ATP + D-galactopyranose  (intracellular)
   Genes: Tter_0554

12. R03634, EC 3.2.1.22
   raffinose + D-galactopyranose ⇌ stachyose + H2O  (intracellular)
   Genes: Tter_0137 or Tter_0216 or Tter_1959 or Tter_2439 or Tter_2617

13. Stachyose fructohydrolase, EC 3.2.1.26
   stachyose + H2O ⇌ beta-D-fructofuranose + manninotriose  (intracellular)
   Genes: Tter_2305

14. R05549, EC 3.2.1.22
   melibiose + D-galactopyranose ⇌ manninotriose + H2O  (intracellular)
   Genes: Tter_0137 or Tter_0216 or Tter_1959 or Tter_2439 or Tter_2617

15. sucrose glucohydrolase, EC 3.2.1.10, 3.2.1.20, 3.2.1.26, 3.2.1.48
   sucrose + H2O ⇌ beta-D-fructofuranose + D-glucopyranose  (intracellular)
   Genes: Tter_1475

16. Raffinose fructohydrolase, EC 3.2.1.26
   H2O + raffinose ⇌ melibiose + beta-D-fructofuranose  (intracellular)
   Genes: Tter_2305

17. melibiose galactohydrolase, EC 3.2.1.20, 3.2.1.22
   melibiose + H2O ⇌ D-glucopyranose + D-galactopyranose  (intracellular)
   Genes: Tter_0137 or Tter_0216 or Tter_1959 or Tter_2439 or Tter_2617

18. Raffinose galactohydrolase, EC 3.2.1.22
   H2O + raffinose ⇌ sucrose + D-galactopyranose  (intracellular)
   Genes: Tter_0137 or Tter_0216 or Tter_1959 or Tter_2439 or Tter_2617

19. Galactosylglycerol galactohydrolase, EC 3.2.1.22
   H2O + 3-beta-D-galactosyl-sn-glycerol ⇌ alditol + D-galactopyranose  (intracellular)
   Genes: Tter_0137 or Tter_0216 or Tter_1959 or Tter_2439 or Tter_2617

20. Epimelibiose galactohydrolase, EC 3.2.1.22
   H2O + Epimelibiose ⇌ D-mannopyranose + D-galactopyranose  (intracellular)
   Genes: Tter_0137 or Tter_0216 or Tter_1959 or Tter_2439 or Tter_2617

21. Melibiitol galactohydrolase, EC 3.2.1.22
   H2O + 1-O-β-D-glucopyranosyl-D-mannitol ⇌ D-glucitol + D-galactopyranose  (intracellular)
   Genes: Tter_0137 or Tter_0216 or Tter_1959 or Tter_2439 or Tter_2617

22. 3-O-alpha-D-Galactosyl-1D-myo-inositol galactohydrolase, EC 3.2.1.22
   H2O + alpha-D-galactosyl-(1->3)-1D-myo-inositol ⇌ myo-inositol + D-galactopyranose  (intracellular)
   Genes: Tter_0137 or Tter_0216 or Tter_1959 or Tter_2439 or Tter_2617

23. Galactan galactohydrolase, EC 3.2.1.23
   H2O + galactan ⇌ galactan + D-galactopyranose  (intracellular)
   Genes: Tter_2516 or Tter_2642

24. D-tagatose 1,6-bisphosphate D-glyceraldehyde-3-phosphate-lyase (glycerone-phosphate-forming), EC 4.1.2.40
   D-tagatose 1,6-bisphosphate ⇌ D-glyceraldehyde 3-phosphate + glycerone phosphate  (intracellular)
   Genes: Tter_1238 or MetaCyc_GHMJ_1278_MONOMER

25. D-Galactonate hydro-lyase, EC 4.2.1.6
   D-galactonate ⇌ 2-dehydro-3-deoxy-D-galactonate + H2O  (intracellular)
   Genes: Tter_1664

26. N-acetyl-D-galactosamine 6-phosphate amidohydrolase, EC 3.5.1.25
   H2O + N-acetyl-D-galactosamine 6-phosphate ⇌ acetate + D-galactosamine 6-phosphate  (intracellular)
   Genes: MetaCyc_GHMJ_2758_MONOMER or MetaCyc_GHMJ_1562_MONOMER

Subsystem: Galactose metabolism